Citrate cycle (TCA cycle) in Streptococcus pneumoniae gamPNI0373
Subsystem of Path2Models BMID000000142293, a genome-scale metabolic model of Streptococcus pneumoniae gamPNI0373. It holds 12 reactions and 9 genes.
The model assigns no subsystems; reactions are grouped by the KEGG pathway of their KEGG reaction, so a group may be only a fragment of its pathway. Arrows are two-way because the pipeline did not curate directions.

1. pyruvate:thiamin diphosphate acetaldehydetransferase (decarboxylating) (MNXR59103_i), EC 1.2.4.1, 2.2.1.6, 4.1.1.1
   H(+) + H(+) + pyruvate + Thiamine diphosphate <=> CO(2) + 2-Hydroxyethyl-ThPP  (intracellular)
   Genes: HMPREF1038_01032 or HMPREF1038_01033 or HMPREF1038_00486 or HMPREF1038_00487 or HMPREF1038_01034 or HMPREF1038_01035

2. R03270 (MNXR59470_i), EC 1.2.4.1
   H(+) + [Dihydrolipoyllysine-residue acetyltransferase] S-acetyldihydrolipoyllysine + Thiamine diphosphate <=> 2-Hydroxyethyl-ThPP + Enzyme N6-(lipoyl)lysine  (intracellular)
   Genes: HMPREF1038_01032 or HMPREF1038_01033 or HMPREF1038_01034 or HMPREF1038_01035

3. enzyme N6-(dihydrolipoyl)lysine:NAD+ oxidoreductase (MNXR60456_i), EC 1.8.1.4
   H(+) + NADH(2-) + Enzyme N6-(lipoyl)lysine <=> dihydrolipoylprotein + NAD(+)  (intracellular)
   Genes: HMPREF1038_01035 or HMPREF1038_01032 or HMPREF1038_01033 or HMPREF1038_01034

4. acetyl-CoA:enzyme N6-(dihydrolipoyl)lysine S-acetyltransferase (MNXR15075_i), EC 2.3.1.12
   dihydrolipoylprotein + acetyl-CoA(4-) <=> CoA + [Dihydrolipoyllysine-residue acetyltransferase] S-acetyldihydrolipoyllysine  (intracellular)
   Genes: HMPREF1038_01034 or HMPREF1038_01032 or HMPREF1038_01033 or HMPREF1038_01035

5. succinyl-CoA:enzyme N6-(dihydrolipoyl)lysine S-succinyltransferase (MNXR15076_i), EC 2.3.1.61
   dihydrolipoylprotein + succinyl-CoA(5-) <=> CoA + [Dihydrolipoyllysine-residue succinyltransferase] S-succinyldihydrolipoyllysine  (intracellular)
   Genes: HMPREF1038_01035

6. R03316 (MNXR59473_i), EC 1.2.4.2
   [Dihydrolipoyllysine-residue succinyltransferase] S-succinyldihydrolipoyllysine + Thiamine diphosphate <=> 3-Carboxy-1-hydroxypropyl-ThPP + Enzyme N6-(lipoyl)lysine  (intracellular)
   Genes: HMPREF1038_01035

7. R00621 (MNXR59171_i), EC 1.2.4.2
   2 H(+) + 2-oxoglutarate + Thiamine diphosphate <=> CO(2) + 3-Carboxy-1-hydroxypropyl-ThPP  (intracellular)
   Genes: HMPREF1038_01035

8. pyruvate:ferredoxin 2-oxidoreductase (CoA-acetylating) (MNXR56605_i), EC 1.2.7.-, 1.2.7.1
   H(+) + CO(2) + reduced ferredoxin + acetyl-CoA(4-) <=> CoA + oxidized ferredoxin + pyruvate  (intracellular)
   Genes: HMPREF1038_00309 or HMPREF1038_00504 or HMPREF1038_01032 or HMPREF1038_01033 or HMPREF1038_01034 or HMPREF1038_01035

9. 2-oxoglutarate:ferredoxin oxidoreductase (decarboxylating) (MNXR3972_i), EC 1.2.7.3
   2 H(+) + CO(2) + 2 reduced ferredoxin + succinyl-CoA(5-) <=> CoA + 2 oxidized ferredoxin + 2-oxoglutarate  (intracellular)
   Genes: HMPREF1038_01035

10. ATP:oxaloacetate carboxy-lyase (transphosphorylating;phosphoenolpyruvate-forming) (MNXR4383_i), EC 4.1.1.49
   CO(2) + ADP + phosphoenolpyruvate <=> ATP + oxaloacetate  (intracellular)
   Genes: HMPREF1038_01112

11. GTP:oxaloacetate carboxy-lyase (adding GTP;phosphoenolpyruvate-forming) (MNXR55831_i), EC 4.1.1.32
   H(+) + oxaloacetate + GTP <=> CO(2) + GDP(2-) + phosphoenolpyruvate  (intracellular)
   Genes: HMPREF1038_01112

12. ITP:oxaloacetate carboxy-lyase (adding ITP; phosphoenolpyruvate-forming) (MNXR57656_i), EC 4.1.1.32, 4.1.1.49
   H(+) + CO(2) + phosphoenolpyruvate + IDP <=> ITP(3-) + oxaloacetate  (intracellular)
   Genes: HMPREF1038_01112